One subsystem of Path2Models BMID000000140433, a genome-scale metabolic model of Brachyspira pilosicoli (strain ATCC BAA-1826 / 95/1000): 36 reactions and 39 genes.
The model assigns no subsystems; reactions are grouped by the KEGG pathway of their KEGG reaction, so a group may be only a fragment of its pathway. Arrows are two-way because the pipeline did not curate directions.

1. L-Glutamate:ammonia ligase (ADP-forming), EC 6.3.1.2
   H(+) + L-glutamine zwitterion + ADP + phosphate <=> NH4(+) + ATP + L-glutamate  (intracellular)
   Genes: BP951000_RS00440 or MetaCyc_GHZ5_87_MONOMER

2. L-Glutamate:NADP+ oxidoreductase (deaminating), EC 1.4.1.13, 1.4.1.2, 1.4.1.3, 1.4.1.4
   H2O + NADP(+) + L-glutamate <=> H(+) + NH4(+) + 2-oxoglutarate + NADPH  (intracellular)
   Genes: gdhA or BP951000_RS01290 or gltA or MetaCyc_GHZ5_1311_MONOMER or MetaCyc_GHZ5_444_MONOMER or MetaCyc_GHZ5_726_MONOMER

3. N2-Acetyl-L-ornithine:2-oxoglutarate aminotransferase, EC 2.6.1.11
   2-oxoglutarate + N(2)-acetyl-L-ornithine zwitterion <=> 2-acetamido-5-oxopentanoate + L-glutamate  (intracellular)
   Genes: BP951000_RS01450 or MetaCyc_GHZ5_296_MONOMER

4. N-acetyl-L-glutamate-5-semialdehyde:NADP+ 5-oxidoreductase (phosphrylating), EC 1.2.1.38
   H(+) + N-acetyl-L-gamma-glutamyl phosphate(3-) + NADPH <=> 2-acetamido-5-oxopentanoate + NADP(+) + phosphate  (intracellular)
   Genes: argC or MetaCyc_GHZ5_293_MONOMER

5. L-Proline:NADP+ 5-oxidoreductase, EC 1.5.1.2
   2 H(+) + (S)-1-pyrroline-5-carboxylate + NADPH <=> L-proline + NADP(+)  (intracellular)
   Genes: proC or MetaCyc_GHZ5_92_MONOMER

6. trans-4-Hydroxy-L-proline:NADP+ 5-oxidoreductase, EC 1.5.1.12, 1.5.1.2
   H(+) + H(+) + NADPH + 1-pyrroline-3-hydroxy-5-carboxylate <=> NADP(+) + trans-4-hydroxy-L-proline zwitterion  (intracellular)
   Genes: proC

7. trans-4-Hydroxy-L-proline:NAD+ 5-oxidoreductase, EC 1.5.1.12, 1.5.1.2
   H(+) + H(+) + NADH(2-) + 1-pyrroline-3-hydroxy-5-carboxylate <=> NAD(+) + trans-4-hydroxy-L-proline zwitterion  (intracellular)
   Genes: proC

8. trans-4-Hydroxy-L-proline:(acceptor) oxidoreductase, EC 1.5.-.-, 1.5.1.12, 1.5.99.8
   H(+) + FADH2 + 1-pyrroline-3-hydroxy-5-carboxylate <=> trans-4-hydroxy-L-proline zwitterion + FAD  (intracellular)
   Genes: proC

9. L-Proline:NAD+ 5-oxidoreductase, EC 1.5.1.2, 1.5.99.8
   H(+) + H(+) + NADH(2-) + (S)-1-pyrroline-5-carboxylate <=> L-proline + NAD(+)  (intracellular)
   Genes: proC

10. 4-aminobutanal:NAD+ 1-oxidoreductase, EC 1.2.1.-, 1.2.1.19, 1.2.1.3
   H2O + 4-ammoniobutanal + NAD(+) <=> 2 H(+) + NADH(2-) + 4-aminobutanoate  (intracellular)
   Genes: BP951000_RS10930

11. L-Arginine:4-aminobutanoate amidinotransferase, EC 2.1.4.1
   L-ornithinium(1+) + 4-guanidinobutanoic acid zwitterion <=> 4-aminobutanoate + L-argininium(1+)  (intracellular)
   Genes: BP951000_RS00280

12. 4-Aminobutyraldehyde:NAD+ oxidoreductase, EC 1.2.1.3
   H2O + 4-ammoniobutanal + NADP(+) <=> 2 H(+) + 4-aminobutanoate + NADPH  (intracellular)
   Genes: BP951000_RS10930

13. 4-Guanidinobutanoate amidinohydrolase, EC 3.5.3.7
   urea + 4-aminobutanoate <=> 4-guanidinobutanoic acid zwitterion + H2O  (intracellular)
   Genes: BP951000_RS00280

14. L-Arginine:glycine amidinotransferase, EC 2.1.4.1
   L-ornithinium(1+) + guanidinoacetic acid zwitterion <=> glycine + L-argininium(1+)  (intracellular)
   Genes: BP951000_RS00280 or MetaCyc_GHZ5_54_MONOMER

15. L-Arginine amidinohydrolase, EC 3.5.3.1
   H2O + L-argininium(1+) <=> L-ornithinium(1+) + urea  (intracellular)
   Genes: BP951000_RS03935 or MetaCyc_GHZ5_802_MONOMER

16. N2-Acetyl-L-ornithine:L-glutamate N-acetyltransferase, EC 2.3.1.35
   L-ornithinium(1+) + N-acetyl-L-glutamate(2-) <=> N(2)-acetyl-L-ornithine zwitterion + L-glutamate  (intracellular)
   Genes: argJ or BP951000_RS05315

17. N2-Acetyl-L-ornithine amidohydrolase, EC 3.5.1.14, 3.5.1.16
   H2O + N(2)-acetyl-L-ornithine zwitterion <=> L-ornithinium(1+) + acetate  (intracellular)
   Genes: argJ or BP951000_RS05315 or MetaCyc_GHZ5_722_MONOMER

18. Carbamoyl-phosphate:L-ornithine carbamoyltransferase, EC 2.1.3.3
   H(+) + L-citrulline zwitterion + phosphate <=> L-ornithinium(1+) + carbamoyl phosphate(2-)  (intracellular)
   Genes: MetaCyc_GHZ5_721_MONOMER

19. ATP:carbamate phosphotransferase, EC 2.7.2.2
   2 H(+) + carbamoyl phosphate(2-) + ADP <=> CO(2) + NH4(+) + ATP  (intracellular)
   Genes: arcC or MetaCyc_GHZ5_720_MONOMER

20. Carbon-dioxide:ammonia ligase (ADP-forming,carbamate-phosphorylating), EC 6.3.4.16
   3 H(+) + carbamoyl phosphate(2-) + 2 ADP + phosphate <=> CO(2) + NH4(+) + H2O + 2 ATP  (intracellular)
   Genes: arcC or MetaCyc_GHZ5_258_MONOMER or MetaCyc_GHZ5_259_MONOMER

21. L-glutamate:NAD+ oxidoreductase (deaminating), EC 1.4.1.2, 1.4.1.3, 1.4.1.4
   H2O + NAD(+) + L-glutamate <=> H(+) + NADH(2-) + NH4(+) + 2-oxoglutarate  (intracellular)
   Genes: gdhA or BP951000_RS01290 or gltA

22. L-erythro-4-hydroxyglutamate:2-oxoglutarate aminotransferase, EC 2.6.1.1, 2.6.1.23
   2-oxoglutarate + 4-hydroxy-L-glutamate(1-) <=> L-glutamate + D-4-hydroxy-2-oxoglutarate  (intracellular)
   Genes: BP951000_RS01290

23. D-4-Hydroxy-2-oxoglutarate glyoxylate-lyase, EC 4.1.1.3, 4.1.2.14, 4.1.3.16
   pyruvate + glyoxylate <=> D-4-hydroxy-2-oxoglutarate  (intracellular)
   Genes: BP951000_RS00220 or BP951000_RS00230 or BP951000_RS02355

24. D-Aspartate:2-oxoglutarate aminotransferase, EC 2.6.1.21
   4-hydroxy-L-glutamate(1-) + oxaloacetate <=> D-4-hydroxy-2-oxoglutarate + D-aspartate(1-)  (intracellular)
   Genes: BP951000_RS01290

25. acetyl-CoA:L-glutamate N-acetyltransferase, EC 2.1.4.1, 2.3.1.1
   H(+) + CoA + N-acetyl-L-glutamate(2-) <=> acetyl-CoA(4-) + L-glutamate  (intracellular)
   Genes: argJ or BP951000_RS05315 or MetaCyc_GHZ5_294_MONOMER

26. ATP:L-glutamate 5-phosphotransferase, EC 2.7.2.11
   ATP + L-glutamate <=> L-gamma-glutamyl phosphate(2-) + ADP  (intracellular)
   Genes: proB or MetaCyc_GHZ5_575_MONOMER or MetaCyc_GHZ5_1897_MONOMER

27. L-glutamate-5-semialdehyde:NADP+ 5-oxidoreductase (phosphorylating), EC 1.2.1.41
   H(+) + L-gamma-glutamyl phosphate(2-) + NADPH <=> L-glutamic 5-semialdehyde zwitterion + NADP(+) + phosphate  (intracellular)
   Genes: BP951000_RS00410 or MetaCyc_GHZ5_81_MONOMER

28. R03314
   H(+) + H2O + (S)-1-pyrroline-5-carboxylate <=> L-glutamic 5-semialdehyde zwitterion  (intracellular)

29. L-Glutamine amidohydrolase, EC 1.4.1.13, 1.4.7.1, 3.5.1.2, 3.5.1.38, 4.3.3.6, 6.3.5.4, 6.3.5.5
   H2O + L-glutamine zwitterion <=> NH4(+) + L-glutamate  (intracellular)
   Genes: BP951000_RS00440 or MetaCyc_GHZ5_258_MONOMER or MetaCyc_GHZ5_259_MONOMER or MetaCyc_GHZ5_444_MONOMER or MetaCyc_GHZ5_726_MONOMER

30. N4-Acetylaminobutanal:NAD+ oxidoreductase, EC 1.2.1.3
   2 H(+) + NADH(2-) + 4-acetamidobutanoate <=> 4-acetamidobutanal + H2O + NAD(+)  (intracellular)
   Genes: BP951000_RS10930 or MetaCyc_GHZ5_2210_MONOMER

31. N-succinyl-L-glutamate 5-semialdehyde:NAD+ oxidoreductase, EC 1.2.1.71
   2 H(+) + NADH(2-) + N-(3-carboxylatopropanoyl)-L-glutamate(3-) <=> N-succinyl-L-glutamic 5-semialdehyde(2-) + H2O + NAD(+)  (intracellular)
   Genes: MetaCyc_GHZ5_2210_MONOMER

32. N-acetyl-L-citrulline amidohydrolase, EC 3.5.1.16, 3.5.1.-
   H2O + N-acetyl-L-citrullinate <=> L-citrulline zwitterion + acetate  (intracellular)
   Genes: MetaCyc_GHZ5_722_MONOMER

33. L-Citrulline:L-aspartate ligase (AMP-forming), EC 6.3.4.5
   H(+) + diphosphate(3-) + AMP + (N(omega)-L-arginino)succinate(1-) <=> L-citrulline zwitterion + ATP + L-aspartate(1-)  (intracellular)

34. 2-(Nomega-L-arginino)succinate arginine-lyase (fumarate-forming), EC 4.3.2.1
   L-argininium(1+) + fumarate(2-) <=> (N(omega)-L-arginino)succinate(1-)  (intracellular)

35. L-proline:(acceptor) oxidoreductase, EC 1.5.99.8
   H(+) + AH2 + (S)-1-pyrroline-5-carboxylate <=> L-proline + an oxidized electron acceptor  (intracellular)
   Genes: proC

36. ATP:N-acetyl-L-glutamate 5-phosphotransferase, EC 2.7.2.8
   ATP + N-acetyl-L-glutamate(2-) <=> N-acetyl-L-gamma-glutamyl phosphate(3-) + ADP  (intracellular)
   Genes: argB or MetaCyc_GHZ5_295_MONOMER

Genes: arcC, MetaCyc_GHZ5_720_MONOMER, gdhA, BP951000_RS01290, gltA, MetaCyc_GHZ5_1311_MONOMER, MetaCyc_GHZ5_444_MONOMER, MetaCyc_GHZ5_726_MONOMER, BP951000_RS00440, MetaCyc_GHZ5_87_MONOMER, BP951000_RS00280, MetaCyc_GHZ5_54_MONOMER, BP951000_RS03935, MetaCyc_GHZ5_802_MONOMER, argJ, BP951000_RS05315, MetaCyc_GHZ5_294_MONOMER, argB, MetaCyc_GHZ5_295_MONOMER, argC, MetaCyc_GHZ5_293_MONOMER, BP951000_RS01450, MetaCyc_GHZ5_296_MONOMER, proC, MetaCyc_GHZ5_92_MONOMER, BP951000_RS00220, BP951000_RS00230, BP951000_RS02355, proB, MetaCyc_GHZ5_575_MONOMER, MetaCyc_GHZ5_1897_MONOMER, BP951000_RS00410, MetaCyc_GHZ5_81_MONOMER, BP951000_RS10930, MetaCyc_GHZ5_2210_MONOMER, MetaCyc_GHZ5_258_MONOMER, MetaCyc_GHZ5_259_MONOMER, MetaCyc_GHZ5_722_MONOMER, MetaCyc_GHZ5_721_MONOMER

Subsystem: Arginine and proline metabolism